Pathway: Pentose and glucuronate interconversions - Staphylococcus aureus subsp. aureus ED98
KEGG pathway sad00040
Organism: Staphylococcus aureus subsp. aureus ED98 (Prokaryotes > Bacteria > Bacilli > Staphylococcus)
Projected from a reference pathway through KEGG orthologs, so not all of it need apply to this organism.
Class: Metabolism > Carbohydrate metabolism

[Reactions]
  Xylitol <=> D-Xylulose. Xylitol + NAD+ <=> D-Xylulose + NADH + H+ (R01896, EC 1.1.1.14). Catalysed by L-iditol 2-dehydrogenase: SAAV_0215.
  D-Glucose 1-phosphate => UDP-glucose. UTP + D-Glucose 1-phosphate <=> Diphosphate + UDP-glucose (R00289, EC 2.7.7.9). Catalysed by UTP--glucose-1-phosphate uridylyltransferase: galU (SAAV_2565).
  D-Ribulose 5-phosphate <=> D-Xylulose 5-phosphate (R01529, EC 5.1.3.1). Catalysed by ribulose-phosphate 3-epimerase: rpe (SAAV_1194).
  D-Ribitol 5-phosphate <=> D-Ribulose 5-phosphate. D-Ribitol 5-phosphate + NADP+ <=> D-Ribulose 5-phosphate + NADPH + H+ (R01525, EC 1.1.1.405). Catalysed by ribitol-5-phosphate 2-dehydrogenase (NADP+): SAAV_0220, SAAV_0224.
  D-Ribulose <=> D-Ribulose 5-phosphate. ATP + D-Ribulose <=> ADP + D-Ribulose 5-phosphate (R01526, EC 2.7.1.16). Catalysed by L-ribulokinase: SAAV_0515.
  L-Ribulose <=> L-Ribulose 5-phosphate. ATP + L-Ribulose <=> ADP + L-Ribulose 5-phosphate (R02439, EC 2.7.1.16). Catalysed by L-ribulokinase: SAAV_0515.
  D-Ribitol 5-phosphate <=> CDP-ribitol. CTP + D-Ribitol 5-phosphate <=> Diphosphate + CDP-ribitol (R02921, EC 2.7.7.40). Catalysed by D-ribitol-5-phosphate cytidylyltransferase: ispD (SAAV_0219), ispD_1 (SAAV_0223).
